Streptomycin biosynthesis - Arthrobacter sp. PAMC25284
KEGG pathway artc00521
Organism: Arthrobacter sp. PAMC25284 (Prokaryotes > Bacteria > Actinomycetota > Arthrobacter)
The steps and any description are KEGG's general ones. This genome's genes are matched to them by orthology.
Only part of this genome's gene assignments is listed here.
Class: Metabolism > Biosynthesis of other secondary metabolites

Reactions:
* D-Glucose 1-phosphate => dTDP-glucose. dTTP + D-Glucose 1-phosphate <=> Diphosphate + dTDP-glucose (R02328, EC 2.7.7.24). Catalysed by glucose-1-phosphate thymidylyltransferase: rfbA (KY499_16940).
* D-Glucose 1-phosphate <=> D-Glucose 6-phosphate (R08639, EC 5.4.2.2). Catalysed by phosphoglucomutase: pgm (KY499_11205).

Modules complete in this genome:
* dTDP-L-Rha biosynthesis, Glc-1P => dTDP-L-Rha (M00793)
